One subsystem of AAA027L17_SEED_model (celawson87/reverseEcology), a genome-scale metabolic model of an organism or community that the file does not name: 6 reactions and 4 genes.
The model file names no subsystems; reactions are grouped by the subsystem or pathway that their identifiers have in BiGG, VMH, KEGG or MetaCyc, so a group may be only a fragment of its pathway.

- L-Homoserine + Acetyl-CoA → O-Acetyl-L-homoserine + CoA in the cytosol_0. Acetyl-CoA:L-homoserine O-acetyltransferase (EC 2.3.1.31), encoded by AAA027L17_AnnotatedGenome.CDS.1192.
- O-Acetyl-L-homoserine + H2S2O3 + trdrd → trdox + Homocysteine + Sulfite + Acetate in the cytosol_0. O-Acetyl-L-homoserine acetate-lyase (adding methanethiol) (EC 2.5.1.49), encoded by AAA027L17_AnnotatedGenome.CDS.1065.
- 5-Methyltetrahydrofolate + Homocysteine ⇌ L-Methionine + Tetrahydrofolate in the cytosol_0. 5-Methyltetrahydrofolate:L-homocysteine S-methyltransferase (EC 2.1.1.14), encoded by AAA027L17_AnnotatedGenome.CDS.1527.
- trdox + L-Methionine + H2O ⇌ L-Methionine S-oxide + trdrd in the cytosol_0. L-methionine:oxidized-thioredoxin S-oxidoreductase (EC 1.8.4.13), encoded by AAA027L17_AnnotatedGenome.CDS.1783.
- O-Acetyl-L-homoserine + H2S → H+ + Homocysteine + Acetate in the cytosol_0. O-Acetyl-L-homoserine acetate-lyase (adding methanethiol) (EC 4.2.99.10), encoded by AAA027L17_AnnotatedGenome.CDS.1065.
- H2S + O-Succinyl-L-homoserine → H+ + Succinate + Homocysteine in the cytosol_0. O-Succinyl-L-homoserine succinate-lyase (adding cysteine) (EC 2.5.1.48), encoded by AAA027L17_AnnotatedGenome.CDS.1065.

Subsystem: Cysteine and methionine metabolism